Organism: Escherichia coli O6:H1 (strain CFT073 / ATCC 700928 / UPEC)
Category: Metabolite Pathway / Metabolic
Propagated by homology from SMP0641508

Description:
Phospholipids are membrane components in E. coli. The major phospholipids of E. coli are phosphatidylethanolamine, phosphatidylglycerol, and cardiolipin. All phospholipids contain sn-glycerol-3-phosphate esterified with fatty acids at the sn-1 and sn-2 positions. The reaction starts from a glycerone phosphate (dihydroxyacetone phosphate) produced in glycolysis. The glycerone phosphate is transformed into an sn-glycerol 3-phosphate (glycerol 3 phosphate) by NADPH-driven glycerol-3-phosphate dehydrogenase. sn-Glycerol 3-phosphate is transformed to a 1-acyl-sn-glycerol 3-phosphate (lysophosphatidic acid). This can be achieved by an sn-glycerol-3-phosphate acyltransferase that interacts either with a long-chain acyl-CoA or with an acyl-[acp]. The 1-acyl-sn-glycerol 3-phosphate is transformed into a 1,2-diacyl-sn-glycerol 3-phosphate (phosphatidic acid) through a 1-acylglycerol-3-phosphate O-acyltransferase. This compound is then converted into a CPD-diacylglycerol through a CTP phosphatidate cytididyltransferase. CPD-diacylglycerol can be transformed either into an L-1-phosphatidylserine or an L-1-phosphatidylglycerol-phosphate through a phosphatidylserine synthase or a phosphatidylglycerophosphate synthase, respectively. The L-1-phosphatidylserine transforms into L-1-phosphatidylethanolamine through a phosphatidylserine decarboxylase. On the other hand, L-1-phosphatidylglycerol-phosphate gets transformed into an L-1-phosphatidyl-glycerol through a phosphatidylglycerophosphatase. These 2 products combine to produce a cardiolipin and an ethanolamine. The L-1 phosphatidyl-glycerol can also interact with cardiolipin synthase resulting in a glycerol and a cardiolipin.

References:
PMID 8041620, PMID 9278503, PMID 16738553, PMID 10074094, PMID 6251087, PMID 6997313, PMID 1557036, PMID 2995358, PMID 2002065, PMID 9205837, PMID 3042771, PMID 7610040, PMID 2846511, PMID 8940025, PMID 9097039, PMID 2846510, PMID 8905232

Pathway: Cardiolipin Biosynthesis CL(17:0cycw7/15:0cycw5/17:0cycw7/14:0) (SMP0672305)